One subsystem of blankName (saracardoso/Metabolic_Models), a genome-scale metabolic model of Homo sapiens: 122 reactions and 98 genes.

reaction | equation | compartment | EC | gene rule | PMID
MAR06992 | benzo[a]pyrene + H+ + NADPH + O2 -> benzo[a]pyrene-9,10-oxide + H2O + NADP+ | cytosol | 1.14.14.1 | CYP3A43 or CYP3A5 or CYP2C18 or CYP1B1 or CYP2C9 or CYP2C8 or CYP1A1 or CYP3A4 or CYP3A7 or CYP2C19 or CYP3A7-CYP3A51P | -
MAR06997 | benzo[a]pyrene-9,10-oxide -> 9-hydroxybenzo[a]pyrene | cytosol | - | - | -
MAR07000 | 9-hydroxybenzo[a]pyrene + H+ + NADPH + O2 -> 9-hydroxybenzo[a]pyrene-4,5-oxide + H2O + NADP+ | cytosol | 1.14.14.1 | CYP3A43 or CYP3A5 or CYP2C18 or CYP1B1 or CYP2C9 or CYP2C8 or CYP1A1 or CYP3A4 or CYP3A7 or CYP2C19 or CYP3A7-CYP3A51P | -
MAR06993 | benzo[a]pyrene + H+ + NADPH + O2 -> benzo[a]pyrene-7,8-oxide + H2O + NADP+ | cytosol | 1.14.14.1 | CYP3A43 or CYP3A5 or CYP2C18 or CYP1B1 or CYP2C9 or CYP2C8 or CYP1A1 or CYP3A4 or CYP3A7 or CYP2C19 or CYP3A7-CYP3A51P | -
MAR06996 | benzo[a]pyrene-7,8-oxide + H2O <-> benzo[a]pyrene-7,8-diol | cytosol | 3.3.2.9 | EPHX1 | -
MAR06998 | benzo[a]pyrene-7,8-diol + GSH + H+ -> 7,8-dihydro-7-hydroxy-8-S-glutathionyl-benzo[a]pyrene + H2O | cytosol | 2.5.1.18 | MGST1 or GSTO2 or GSTP1 or MGST2 or GSTT2 or GSTM1 or GSTM5 or GSTM3 or MGST3 or GSTO1 or GSTM4 or GSTA4 or GSTA3 or GSTA5 or GSTK1 or GSTM2 or GSTA1 or GSTA2 | -
MAR06999 | benzo[a]pyrene-7,8-diol + H+ + NADPH + O2 -> benzo[a]pyrene-7,8-dihydrodiol-9,10-oxide + H2O + NADP+ | cytosol | 1.14.14.1 | CYP3A43 or CYP3A5 or CYP2C18 or CYP1B1 or CYP2C9 or CYP2C8 or CYP1A1 or CYP3A4 or CYP3A7 or CYP2C19 or CYP3A7-CYP3A51P | -
MAR06994 | benzo[a]pyrene + H+ + NADPH + O2 -> benzo[a]pyrene-4,5-oxide + H2O + NADP+ | cytosol | 1.14.14.1 | CYP3A43 or CYP3A5 or CYP2C18 or CYP1B1 or CYP2C9 or CYP2C8 or CYP1A1 or CYP3A4 or CYP3A7 or CYP2C19 or CYP3A7-CYP3A51P | -
MAR06995 | 4,5-dihydro-4-hydroxy-5-S-glutathionyl-benzo[a]pyrene <-> benzo[a]pyrene-4,5-oxide + GSH + H+ | cytosol | 2.5.1.18 | MGST1 or GSTO2 or GSTP1 or MGST2 or GSTT2 or GSTM1 or GSTM5 or GSTM3 or MGST3 or GSTO1 or GSTM4 or GSTA4 or GSTA3 or GSTA5 or GSTK1 or GSTM2 or GSTA1 or GSTA2 | -
MAR07003 | (1R,2S)-naphthalene 1,2-oxide + GSH -> (1R)-hydroxy-(2R)-glutathionyl-1,2-dihydronaphthalene + H+ | cytosol | 2.5.1.18 | MGST1 or GSTO2 or GSTP1 or MGST2 or GSTT2 or GSTM1 or GSTM5 or GSTM3 or MGST3 or GSTO1 or GSTM4 or GSTA4 or GSTA3 or GSTA5 or GSTK1 or GSTM2 or GSTA1 or GSTA2 | -
MAR07013 | (1S,2R)-naphthalene 1,2-oxide + GSH -> (1S)-hydroxy-(2S)-glutathionyl-1,2-dihydronaphthalene + H+ | cytosol | 2.5.1.18 | MGST1 or GSTO2 or GSTP1 or MGST2 or GSTT2 or GSTM1 or GSTM5 or GSTM3 or MGST3 or GSTO1 or GSTM4 or GSTA4 or GSTA3 or GSTA5 or GSTK1 or GSTM2 or GSTA1 or GSTA2 | -
MAR07022 | aflatoxin B1-exo-8,9-epoxide + GSH + H+ -> aflatoxin B1-exo-8,9-epoxide-GSH | cytosol | 2.5.1.18 | MGST1 or GSTO2 or GSTP1 or MGST2 or GSTT2 or GSTM1 or GSTM5 or GSTM3 or MGST3 or GSTO1 or GSTM4 or GSTA4 or GSTA3 or GSTA5 or GSTK1 or GSTM2 or GSTA1 or GSTA2 | -
MAR07029 | GSH + trichloroethene -> hydrochloride + S-(1,2-dichlorovinyl)glutathione | cytosol | 2.5.1.18 | MGST1 or GSTO2 or GSTP1 or MGST2 or GSTT2 or GSTM1 or GSTM5 or GSTM3 or MGST3 or GSTO1 or GSTM4 or GSTA4 or GSTA3 or GSTA5 or GSTK1 or GSTM2 or GSTA1 or GSTA2 | -
MAR07041 | bromobenzene-3,4-oxide + GSH + H+ -> 3,4-dihydro-3-hydroxy-4-S-glutathionyl bromobenzene | cytosol | 2.5.1.18 | MGST1 or GSTO2 or GSTP1 or MGST2 or GSTT2 or GSTM1 or GSTM5 or GSTM3 or MGST3 or GSTO1 or GSTM4 or GSTA4 or GSTA3 or GSTA5 or GSTK1 or GSTM2 or GSTA1 or GSTA2 | -
MAR07050 | bromobenzene-2,3-oxide + GSH + H+ -> 2,3-dihydro-2-S-glutathionyl-3-hydroxy bromobenzene | cytosol | 2.5.1.18 | MGST1 or GSTO2 or GSTP1 or MGST2 or GSTT2 or GSTM1 or GSTM5 or GSTM3 or MGST3 or GSTO1 or GSTM4 or GSTA4 or GSTA3 or GSTA5 or GSTK1 or GSTM2 or GSTA1 or GSTA2 | -
MAR07079 | 1-nitronaphthalene-5,6-oxide + GSH + H+ -> 1-nitro-5-hydroxy-6-glutathionyl-5,6-dihydronaphthalene | cytosol | 2.5.1.18 | MGST1 or GSTO2 or GSTP1 or MGST2 or GSTT2 or GSTM1 or GSTM5 or GSTM3 or MGST3 or GSTO1 or GSTM4 or GSTA4 or GSTA3 or GSTA5 or GSTK1 or GSTM2 or GSTA1 or GSTA2 | -
MAR07080 | 1-nitronaphthalene-5,6-oxide + GSH + H+ -> 1-nitro-5-glutathionyl-6-hydroxy-5,6-dihydronaphthalene | cytosol | 2.5.1.18 | MGST1 or GSTO2 or GSTP1 or MGST2 or GSTT2 or GSTM1 or GSTM5 or GSTM3 or MGST3 or GSTO1 or GSTM4 or GSTA4 or GSTA3 or GSTA5 or GSTK1 or GSTM2 or GSTA1 or GSTA2 | -
MAR07083 | 1-nitronaphthalene-7,8-oxide + GSH + H+ -> 1-nitro-7-hydroxy-8-glutathionyl-7,8-dihydronaphthalene | cytosol | 2.5.1.18 | MGST1 or GSTO2 or GSTP1 or MGST2 or GSTT2 or GSTM1 or GSTM5 or GSTM3 or MGST3 or GSTO1 or GSTM4 or GSTA4 or GSTA3 or GSTA5 or GSTK1 or GSTM2 or GSTA1 or GSTA2 | -
MAR07084 | 1-nitronaphthalene-7,8-oxide + GSH + H+ -> 1-nitro-7-glutathionyl-8-hydroxy-7,8-dihydronaphthalene | cytosol | 2.5.1.18 | MGST1 or GSTO2 or GSTP1 or MGST2 or GSTT2 or GSTM1 or GSTM5 or GSTM3 or MGST3 or GSTO1 or GSTM4 or GSTA4 or GSTA3 or GSTA5 or GSTK1 or GSTM2 or GSTA1 or GSTA2 | -
MAR07089 | 2,2-dichloroacetaldehyde + GSH + H+ -> S-(2,2-dichloro-1-hydroxy)ethyl glutathione | cytosol | 2.5.1.18 | MGST1 or GSTO2 or GSTP1 or MGST2 or GSTT2 or GSTM1 or GSTM5 or GSTM3 or MGST3 or GSTO1 or GSTM4 or GSTA4 or GSTA3 or GSTA5 or GSTK1 or GSTM2 or GSTA1 or GSTA2 | -
MAR07100 | 2-bromoacetaldehyde + GSH -> 2 H+ + hydrobromic acid + S-(formylmethyl)glutathione | cytosol | 2.5.1.18 | MGST1 or GSTO2 or GSTP1 or MGST2 or GSTT2 or GSTM1 or GSTM5 or GSTM3 or MGST3 or GSTO1 or GSTM4 or GSTA4 or GSTA3 or GSTA5 or GSTK1 or GSTM2 or GSTA1 or GSTA2 | - Closed in the default model.
MAR07106 | 3 H+ + S-(formylmethyl)glutathione -> S-(2-hydroxyethyl)glutathione | cytosol | - | - | - Closed in the default model.
MAR07103 | 1,2-dibromoethane + GSH -> glutathione episulfonium ion + 2 H+ + 2 hydrobromic acid | cytosol | - | MGST1 or GSTO2 or GSTP1 or MGST2 or GSTT2 or GSTT2B or GSTM1 or GSTM5 or GSTM3 or MGST3 or GSTO1 or GSTM4 or GSTA4 or GSTA3 or GSTA5 or GSTK1 or GSTM2 or GSTA1 or GSTA2 | -
MAR07104 | glutathione episulfonium ion + H2O -> S-(2-hydroxyethyl)glutathione | cytosol | - | - | -
MAR07001 | H+ + NADPH + naphthalene + O2 -> (1R,2S)-naphthalene 1,2-oxide + H2O + NADP+ | cytosol | 1.14.14.1 | CYP3A43 or CYP3A5 or CYP2C18 or CYP1B1 or CYP2C9 or CYP2C8 or CYP1A1 or CYP3A4 or CYP3A7 or CYP2C19 or CYP3A7-CYP3A51P | - Closed in the default model.
MAR07004 | (1R,2S)-naphthalene 1,2-oxide + H2O -> 1,2-dihydronaphthalene-1,2-diol | cytosol | 3.3.2.9 | EPHX1 | -
MAR07005 | 1,2-dihydronaphthalene-1,2-diol + NADP+ -> H+ + NADPH + naphthalene-1,2-diol | cytosol | 1.3.1.20 | DHDH or AKR1C2 or AKR1C1 or AKR1C3 or AKR1C4 | -
MAR07006 | naphthalene-1,2-diol -> 1,2-naphthoquinone + 2 H+ | cytosol | - | - | -
MAR07007 | 1,2-dihydronaphthalene-1,2-diol + H+ + NADPH + O2 -> 1,2-dihydroxy-3,4-epoxy-1,2,3,4-tetrahydronaphthalene + H2O + NADP+ | cytosol | - | - | -
MAR07008 | (1R,2S)-naphthalene 1,2-oxide -> 1-naphthol | cytosol | - | - | -
MAR07009 | 1-naphthol + H+ + NADPH + O2 -> 1,4-dihydroxynaphthalene + H2O + NADP+ | cytosol | - | - | -
MAR07010 | 1,4-dihydroxynaphthalene -> 1,4-naphthoquinone + 2 H+ | cytosol | - | - | -
MAR07011 | (1R,2S)-naphthalene 1,2-oxide -> 2-naphthol | cytosol | - | - | - Closed in the default model.
MAR07012 | 2-naphthol + H+ + NADPH + O2 -> H2O + NADP+ + naphthalene-1,2-diol | cytosol | - | - | - Closed in the default model.
MAR07002 | H+ + NADPH + naphthalene + O2 -> (1S,2R)-naphthalene 1,2-oxide + H2O + NADP+ | cytosol | 1.14.14.1 | CYP3A43 or CYP3A5 or CYP2C18 or CYP1B1 or CYP2C9 or CYP2C8 or CYP1A1 or CYP3A4 or CYP3A7 or CYP2C19 or CYP3A7-CYP3A51P | -
MAR07014 | (1S,2R)-naphthalene 1,2-oxide + H2O -> 1,2-dihydronaphthalene-1,2-diol | cytosol | 3.3.2.9 | EPHX1 | - Closed in the default model.
MAR07015 | (1S,2R)-naphthalene 1,2-oxide -> 1-naphthol | cytosol | - | - | - Closed in the default model.
MAR07016 | (1S,2R)-naphthalene 1,2-oxide -> 2-naphthol | cytosol | - | - | - Closed in the default model.
MAR07017 | aflatoxin B1 + H+ + NADPH + O2 -> aflatoxin Q1 + H2O + NADP+ | cytosol | 1.14.14.1 | CYP3A43 or CYP3A5 or CYP2C18 or CYP1B1 or CYP2C9 or CYP2C8 or CYP1A1 or CYP3A4 or CYP3A7 or CYP2C19 | -
MAR07018 | aflatoxin B1 + H+ + NADPH + O2 -> aflatoxin M1 + H2O + NADP+ | cytosol | 1.14.14.1 | CYP1A2 | -
MAR07019 | aflatoxin M1 + H+ + NADPH + O2 <-> aflatoxin M1-8,9-epoxide + H2O + NADP+ | cytosol | 1.14.14.1 | CYP3A43 or CYP3A5 or CYP2C18 or CYP1B1 or CYP2C9 or CYP2C8 or CYP1A1 or CYP3A4 or CYP3A7 or CYP2C19 | -
MAR07020 | aflatoxin B1 + H+ + NADPH + O2 -> aflatoxin B1-endo-8,9-epoxide + H2O + NADP+ | cytosol | 1.14.14.1 | CYP1A2 | -
MAR07021 | aflatoxin B1 + H+ + NADPH + O2 -> aflatoxin B1-exo-8,9-epoxide + H2O + NADP+ | cytosol | 1.14.14.1 | CYP3A43 or CYP3A5 or CYP2C18 or CYP1B1 or CYP2C9 or CYP2C8 or CYP1A1 or CYP3A4 or CYP3A7 or CYP2C19 or CYP3A7-CYP3A51P | - Closed in the default model.
MAR07023 | aflatoxin B1-exo-8,9-epoxide + H2O -> aflatoxin B1 diol | cytosol | 3.3.2.9 | EPHX1 | -
MAR07024 | aflatoxin B1 diol -> aflatoxin B1 dialdehyde + H+ | cytosol | - | - | -
MAR07025 | aflatoxin B1 dialdehyde + 2 H+ -> 1,2,3,4-tetrahydro-alpha,7-dihydroxy-beta-(hydroxymethyl)-9-methoxy-3,4-dioxocyclopenta[c][1]benzopyran-6-propanal | cytosol | 1.1.1.11 | AKR7A2 or AKR7A3 | -
MAR07026 | 1,2,3,4-tetrahydro-alpha,7-dihydroxy-beta-(hydroxymethyl)-9-methoxy-3,4-dioxocyclopenta[c][1]benzopyran-6-propanal + 3 H+ -> 6-[2,3-dihydroxy-1-(hydroxymethyl)propyl]-1,2-dihydro-7-hydroxy-9-methoxy-cyclopenta[c][1]benzopyran-3,4-dione | cytosol | 1.1.1.11 | AKR7A2 or AKR7A3 | -
MAR07027 | aflatoxin B1 dialdehyde + 2 H+ -> alpha-(1,2-dihydroxyethyl)-1,2,3,4-tetrahydro-7-hydroxy-9-methoxy-3,4-dioxocyclopenta[c][1]benzopyran-6-acetaldehyde | cytosol | 1.1.1.11 | AKR7A2 or AKR7A3 | -
MAR07028 | alpha-(1,2-dihydroxyethyl)-1,2,3,4-tetrahydro-7-hydroxy-9-methoxy-3,4-dioxocyclopenta[c][1]benzopyran-6-acetaldehyde + 3 H+ -> 6-[2,3-dihydroxy-1-(hydroxymethyl)propyl]-1,2-dihydro-7-hydroxy-9-methoxy-cyclopenta[c][1]benzopyran-3,4-dione | cytosol | 1.1.1.11 | AKR7A2 or AKR7A3 | -
MAR07030 | H+ + NADPH + O2 + trichloroethene -> H2O + NADP+ + TAG epoxide | cytosol | 1.14.14.1 | CYP3A43 or CYP3A5 or CYP2C18 or CYP1B1 or CYP2C9 or CYP2C8 or CYP1A1 or CYP3A4 or CYP3A7 or CYP2C19 or CYP3A7-CYP3A51P | -
MAR07031 | TAG epoxide -> dichloroacetyl chloride | cytosol | - | - | -
MAR07032 | dichloroacetyl chloride + 2 NADPH + O2 -> chloride + dichloroacetate + H2O + 2 NADP+ | cytosol | - | - | -
MAR07033 | H+ + NADPH + O2 + trichloroethene -> chloral + H2O + NADP+ | cytosol | 1.14.14.1 | CYP3A43 or CYP3A5 or CYP2C18 or CYP1B1 or CYP2C9 or CYP2C8 or CYP1A1 or CYP3A4 or CYP3A7 or CYP2C19 or CYP3A7-CYP3A51P | -
MAR07034 | chloral + H2O -> chloral hydrate | cytosol | - | - | -
MAR07035 | chloral hydrate + NAD+ -> 2 H+ + NADH + trichloroacetate | cytosol | 1.2.1.5 | ALDH3B1 or ALDH3A1 or ALDH3B2 or ALDH1A3 | - Closed in the default model.
MAR07037 | NADPH + trichloroacetate -> chloride + dichloroacetate + NADP+ | cytosol | - | - | - Closed in the default model.
MAR07038 | chloral hydrate + H+ + NADH -> H2O + NAD+ + trichloroethanol | cytosol | 1.1.1.1 | ADHFE1 or ADH6 or ADH1A or ADH7 or ADH1B or ADH5 or ADH4 or ADH1C | -
MAR07036 | H+ + 2 NADPH + 2 O2 + trichloroethanol -> 3 H2O + 2 NADP+ + trichloroacetate | cytosol | 1.14.14.1 | CYP3A43 or CYP3A5 or CYP2C18 or CYP1B1 or CYP2C9 or CYP2C8 or CYP1A1 or CYP3A4 or CYP3A7 or CYP2C19 or CYP3A7-CYP3A51P | - Closed in the default model.
MAR07039 | trichloroethanol + UDP-glucuronate -> H+ + trichloroethanol glucuronide + UDP | cytosol | 2.4.1.17 | UGT2B10 or UGT2A3 or UGT2B28 or UGT3A1 or UGT2B4 or UGT1A6 or UGT3A2 or UGT2B7 or UGT2A1 or UGT2B15 or UGT2B17 or UGT2B11 or UGT1A5 or UGT1A9 or UGT1A1 or UGT1A8 or UGT1A10 or UGT1A3 or UGT1A7 or UGT1A4 | -
MAR07040 | bromobenzene + H+ + NADPH + O2 -> bromobenzene-3,4-oxide + H2O + NADP+ | cytosol | 1.14.14.1 | CYP3A43 or CYP3A5 or CYP2C18 or CYP1B1 or CYP2C9 or CYP2C8 or CYP1A1 or CYP3A4 or CYP3A7 or CYP2C19 or CYP3A7-CYP3A51P | -
MAR07042 | bromobenzene-3,4-oxide + H2O -> bromobenzene-3,4-dihydrodiol | cytosol | 3.3.2.9 | EPHX1 | -
MAR07047 | bromobenzene-3,4-dihydrodiol -> 4-bromocatechol + 2 H+ | cytosol | - | - | -
MAR07046 | 4-bromocatechol -> 4-bromo-3,5-cyclohexadiene-1,2-dione + 2 H+ | cytosol | - | - | -
MAR07043 | bromobenzene-3,4-oxide -> 4-bromophenol | cytosol | - | - | - Closed in the default model.
MAR07044 | 4-bromophenol + H+ + NADPH + O2 -> 4-bromophenol-2,3-epoxide + H2O + NADP+ | cytosol | 1.14.14.1 | CYP2E1 | - Closed in the default model.
MAR07045 | 4-bromophenol-2,3-epoxide -> 4-bromocatechol | cytosol | - | - | - Closed in the default model.
MAR07048 | bromobenzene + H+ + NADPH + O2 <-> bromobenzene-2,3-oxide + H2O + NADP+ | cytosol | 1.14.14.1 | CYP3A43 or CYP3A5 or CYP2C18 or CYP1B1 or CYP2C9 or CYP2C8 or CYP1A1 or CYP3A4 or CYP3A7 or CYP2C19 or CYP3A7-CYP3A51P | -
MAR07049 | 2-bromophenol <-> bromobenzene-2,3-oxide | cytosol | - | - | -
MAR07052 | 7,12-dimethylbenz[a]anthracene + H+ + NADPH + O2 -> 1a,11b-dihydro-4,9-dimethylbenz[a]anthra[3,4-b]oxirene + H2O + NADP+ | cytosol | 1.14.14.1 | CYP1B1 | -
MAR07055 | 1a,11b-dihydro-4,9-dimethylbenz[a]anthra[3,4-b]oxirene + H2O -> trans-3,4-dihydro-3,4-dihydroxy-7,12-dimethylbenz[a]anthracene | cytosol | 3.3.2.9 | EPHX1 | -
MAR07056 | H+ + NADPH + O2 + trans-3,4-dihydro-3,4-dihydroxy-7,12-dimethylbenz[a]anthracene -> (1aalpha,2beta,3alpha,11calpha)-1a,2,3,11c-tetrahydro-6,11-dimethylbenzo[6,7]phenanthro[3,4-b]oxirene-2,3-diol + H2O + NADP+ | cytosol | 1.14.14.1 | CYP3A43 or CYP3A5 or CYP2C18 or CYP1B1 or CYP2C9 or CYP2C8 or CYP1A1 or CYP3A4 or CYP3A7 or CYP2C19 or CYP3A7-CYP3A51P | -
MAR07053 | 7,12-dimethylbenz[a]anthracene + H+ + NADPH + O2 -> 7-hydroxymethyl-12-methylbenz[a]anthracene + H2O + NADP+ | cytosol | 1.14.14.1 | CYP3A43 or CYP3A5 or CYP2C18 or CYP1B1 or CYP2C9 or CYP2C8 or CYP1A1 or CYP3A4 or CYP3A7 or CYP2C19 | -
MAR07057 | 7-hydroxymethyl-12-methylbenz[a]anthracene + PAPS -> 7-hydroxymethyl-12-methylbenz[a]anthracene sulfate + PAP | cytosol | 2.8.2.14 | SULT2A1 | -
MAR07054 | 7,12-dimethylbenz[a]anthracene + H+ + NADPH + O2 -> 7,12-dimethylbenz[a]anthracene 5,6-oxide + H2O + NADP+ | cytosol | 1.14.14.1 | CYP3A43 or CYP3A5 or CYP2C18 or CYP1B1 or CYP2C9 or CYP2C8 or CYP1A1 or CYP3A4 or CYP3A7 or CYP2C19 or CYP3A7-CYP3A51P | -
MAR07058 | 7,12-dimethylbenz[a]anthracene 5,6-oxide + H2O -> trans-5,6-dihydro-5,6-dihydroxy-7,12-dimethylbenz[a]anthracene | cytosol | 3.3.2.9 | EPHX1 | -
MAR07059 | 4-(n-nitrosomethylamino)-1-(3-pyridyl)-1-butanone + H+ + NADPH -> 4-(methylnitrosamino)-1-(3-pyridyl)-1-butanol + NADP+ | cytosol | 1.1.1.146, 1.1.1.184, 1.3.1.20 | DHDH or HSD11B1 or AKR1C2 or CBR1 or CBR3 or AKR1C1 or AKR1C3 or AKR1C4 | -
MAR07063 | 4-(methylnitrosamino)-1-(3-pyridyl)-1-butanol + H+ + NADPH + O2 -> 1-(methylnitrosoamino)-4-(3-pyridinyl)-1,4-butanediol + H2O + NADP+ | cytosol | - | CYP2A13 | -
MAR07073 | 1-(methylnitrosoamino)-4-(3-pyridinyl)-1,4-butanediol -> 5-(3-pyridyl)-2-hydroxytetrahydrofuran + N-nitrosomethanamine | cytosol | - | - | -
MAR07074 | 5-(3-pyridyl)-2-hydroxytetrahydrofuran + NADPH + O2 -> gamma-hydroxy-3-pyridinebutanoate + H2O + NADP+ | cytosol | - | - | -
MAR07064 | 4-(methylnitrosamino)-1-(3-pyridyl)-1-butanol + H+ + NADPH + O2 -> alpha-[3-[(hydroxymethyl)nitrosoamino]propyl]-3-pyridinemethanol + H2O + NADP+ | cytosol | - | CYP2A13 | - Closed in the default model.
MAR07077 | alpha-[3-[(hydroxymethyl)nitrosoamino]propyl]-3-pyridinemethanol -> alpha-[3-(nitrosoamino)propyl]-3-pyridinemethanol + formaldehyde | cytosol | - | - | - Closed in the default model.
MAR07075 | alpha-[3-(nitrosoamino)propyl]-3-pyridinemethanol -> 1-(3-pyridinyl)-1,4-butanediol + nitrogen | cytosol | - | - | - Closed in the default model.
MAR07076 | 1-(3-pyridinyl)-1,4-butanediol + NADPH + O2 -> gamma-hydroxy-3-pyridinebutanoate + 2 H+ + H2O + NADP+ | cytosol | - | - | - Closed in the default model.
MAR07065 | 4-(methylnitrosamino)-1-(3-pyridyl)-1-butanol + UDP-glucuronate -> 4-(methylnitrosamino)-1-(3-pyridyl)-1-butanol glucuronide + UDP | cytosol | 2.4.1.17 | UGT2B10 or UGT2A3 or UGT2B28 or UGT3A1 or UGT2B4 or UGT1A6 or UGT3A2 or UGT2B7 or UGT2A1 or UGT2B15 or UGT2B17 or UGT2B11 or UGT1A5 or UGT1A9 or UGT1A1 or UGT1A8 or UGT1A10 or UGT1A3 or UGT1A7 or UGT1A4 | -
MAR07066 | 4-(methylnitrosamino)-1-(3-pyridyl)-1-butanol + UDP-glucuronate -> NNAL-N-glucuronide + UDP | cytosol | 2.4.1.17 | UGT2B10 or UGT2A3 or UGT2B28 or UGT3A1 or UGT2B4 or UGT1A6 or UGT3A2 or UGT2B7 or UGT2A1 or UGT2B15 or UGT2B17 or UGT2B11 or UGT1A5 or UGT1A9 or UGT1A1 or UGT1A8 or UGT1A10 or UGT1A3 or UGT1A7 or UGT1A4 | -
MAR07067 | 4-(methylnitrosamino)-1-(3-pyridyl)-1-butanol + H+ + NADPH + O2 -> 4-(methylnitrosamino)-1-(3-pyridyl-N-oxide)-1-butanol + H2O + NADP+ | cytosol | - | - | -
MAR07060 | 4-(n-nitrosomethylamino)-1-(3-pyridyl)-1-butanone + H+ + NADPH + O2 -> 4-[(hydroxymethyl)nitrosoamino]-1-(3-pyridinyl)-1-butanone + H2O + NADP+ | cytosol | 1.14.14.1 | CYP3A43 or CYP3A5 or CYP2C18 or CYP1B1 or CYP2C9 or CYP2C8 or CYP1A1 or CYP3A4 or CYP3A7 or CYP2C19 or CYP3A7-CYP3A51P | -
MAR07068 | 4-[(hydroxymethyl)nitrosoamino]-1-(3-pyridinyl)-1-butanone -> 4-(nitrosoamino)-1-(3-pyridinyl)-1-butanone + formaldehyde | cytosol | - | - | -
MAR07069 | 4-(nitrosoamino)-1-(3-pyridinyl)-1-butanone -> 4-hydroxy-1-(3-pyridinyl)-1-butanone + nitrogen | cytosol | - | - | -
MAR07070 | 4-hydroxy-1-(3-pyridinyl)-1-butanone + NADPH + O2 -> 3-succinoylpyridine + H+ + H2O + NADP+ | cytosol | - | - | -
MAR07061 | 4-(n-nitrosomethylamino)-1-(3-pyridyl)-1-butanone + H+ + NADPH + O2 -> 4-hydroxy-4-(methylnitrosoamino)-1-(3-pyridinyl)-1-butanone + H2O + NADP+ | cytosol | 1.14.14.1 | CYP2D6 or CYP2E1 or CYP2A13 or CYP2A7 or CYP2A6 | - Closed in the default model.
MAR07071 | 4-hydroxy-4-(methylnitrosoamino)-1-(3-pyridinyl)-1-butanone -> 4-oxo-1-(3-pyridyl)-1-butanone + N-nitrosomethanamine | cytosol | - | - | - Closed in the default model.
MAR07072 | 4-oxo-1-(3-pyridyl)-1-butanone + H+ + NADPH + O2 -> 3-succinoylpyridine + H2O + NADP+ | cytosol | - | - | - Closed in the default model.
MAR07062 | 4-(n-nitrosomethylamino)-1-(3-pyridyl)-1-butanone + H+ + NADPH + O2 -> 4-(methylnitrosamino)-1-(1-oxido-3-pyridinyl)-1-butanone + H2O + NADP+ | cytosol | - | - | -
MAR07078 | 1-nitronaphthalene + 2 H+ + NADPH + O2 -> 1-nitronaphthalene-5,6-oxide + H2O + NADP+ | cytosol | 1.14.14.1 | CYP3A43 or CYP3A5 or CYP2C18 or CYP1B1 or CYP2C9 or CYP2C8 or CYP1A1 or CYP3A4 or CYP3A7 or CYP2C19 or CYP3A7-CYP3A51P | -
MAR07081 | 1-nitronaphthalene-5,6-oxide + H2O -> 1-nitro-5,6-dihydroxy-dihydronaphthalene | cytosol | 3.3.2.9 | EPHX1 | -
MAR07082 | 1-nitronaphthalene + 2 H+ + NADPH + O2 -> 1-nitronaphthalene-7,8-oxide + H2O + NADP+ | cytosol | 1.14.14.1 | CYP3A43 or CYP3A5 or CYP2C18 or CYP1B1 or CYP2C9 or CYP2C8 or CYP1A1 or CYP3A4 or CYP3A7 or CYP2C19 or CYP3A7-CYP3A51P | -
MAR07085 | 1-nitronaphthalene + 3 H+ -> 1-nitrosonaphthalene + H2O | cytosol | - | - | -
MAR07086 | 1-nitrosonaphthalene + 2 H+ -> N-hydroxy-1-aminonaphthalene | cytosol | - | - | -
MAR07087 | 2 H+ + N-hydroxy-1-aminonaphthalene -> 1-naphthylamine + H2O | cytosol | - | - | -
MAR07088 | 1,1-dichloroethylene + H+ + NADPH + O2 -> 2,2-dichloroacetaldehyde + H2O + NADP+ | cytosol | 1.14.14.1 | CYP3A43 or CYP3A5 or CYP2C18 or CYP1B1 or CYP2C9 or CYP2C8 or CYP1A1 or CYP3A4 or CYP3A7 or CYP2C19 or CYP3A7-CYP3A51P | -
MAR07090 | 2,2-dichloroacetaldehyde + H2O -> 2,2-dichloro-1,1-ethanediol | cytosol | - | - | -
MAR07099 | 1,2-dibromoethane + NADPH + O2 -> 2-bromoacetaldehyde + H2O + hydrobromic acid + NADP+ | cytosol | 1.14.14.1 | CYP2E1 | - Closed in the default model.
MAR07688 | PAPS + PNP -> 4-nitrophenyl-sulfate + H+ + PAP | cytosol | 2.8.2.1 | SULT1A1 or SULT1A2 or SULT1A4 or SULT1A3 | - Closed in the default model.
MAR08032 | debrisoquin + H+ + NADPH + O2 -> 4-hydroxy-debrisoquine + H2O + NADP+ | cytosol | 1.14.13.- | CYP2C9 or CYP2C19 | -
MAR08034 | H+ + NADPH + O2 + PNP -> 4-nitrocatechol + H2O + NADP+ | cytosol | 1.14.13.- | CYP2E1 | - Closed in the default model.
MAR08036 | H+ + lauric acid + NADPH + O2 -> 12-hydroxydodecanoic acid + H2O + NADP+ | cytosol | 1.14.15.3 | CYP4A22 or CYP4A11 | - Closed in the default model.
MAR08037 | H+ + myristic acid + NADPH + O2 -> 14-hydroxytetradecanoic acid + H2O + NADP+ | cytosol | 1.14.15.3 | CYP4A22 or CYP4A11 | - Closed in the default model.
MAR08038 | H+ + NADPH + O2 + palmitate -> 16-hydroxyhexadecanoic acid + H2O + NADP+ | cytosol | 1.14.15.3 | CYP4A22 or CYP4A11 | - Closed in the default model.
MAR08040 | coumarin + H+ + NADPH + O2 -> H2O + NADP+ + umbelliferone | cytosol | 1.14.14.1 | CYP2A13 or CYP2A7 or CYP2A6 | - Closed in the default model.
MAR08043 | antipyrine + H+ + NADPH + 0.5 O2 -> edaravone + methanol + NADP+ | cytosol | 1.14.14.1 | CYP2C18 | -
MAR08046 | H+ + NADPH + O2 + omeprazole -> 5-hydroxy-omeprazole + H2O + NADP+ | cytosol | 1.14.13.- | CYP2C19 | -
MAR08049 | H+ + NADPH + O2 + paclitaxel -> 6-hydroxypaclitaxel + H2O + NADP+ | cytosol | 1.14.14.1 | CYP2C8 | - Closed in the default model.
MAR08052 | H+ + NADPH + O2 + tolbutamide -> 4-hydroxy-tolbutamide + H2O + NADP+ | cytosol | 1.14.13.- | CYP2C9 | - Closed in the default model.
MAR08055 | H+ + NADPH + nifedipine + O2 -> H2O + hydroxy-nifedipine + NADP+ | cytosol | 1.14.13.32 | CYP3A4 | - Closed in the default model.
MAR08059 | ebastine + H+ + NADPH + O2 -> H2O + hydroxylated-ebastine + NADP+ | endoplasmic reticulum | 1.14.14.1 | CYP4F12 | - Closed in the default model.
MAR08596 | H+ + limonene + NADPH + O2 -> (-)-trans-carveol + H2O + NADP+ | cytosol | 1.14.13.80 | CYP2C9 or CYP2C19 | - Closed in the default model.
MAR08598 | H+ + limonene + NADPH + O2 -> H2O + NADP+ + perillyl alcohol | cytosol | - | CYP2C9 or CYP2C19 | -
MAR08601 | (+)-alpha-pinene + H+ + NADPH + O2 -> alpha-pinene-oxide + H2O + NADP+ | cytosol | - | CYP2C9 or CYP2C19 | - Closed in the default model.
MAR09569 | 4-nitrophenyl-phosphate + H2O -> Pi + PNP | extracellular | 3.1.3.1, 3.1.3.2, 3.1.3.41 | ALDH3B1 or ACP3 or ACP5 or ACP2 or ACP4 or ACP1 or PXYLP1 or ALPL or ACP6 or ALPP or ALPG or ALPI or ALDH1A3 | 11797369, 1730777, 388794 Closed in the default model.
Boundary reactions, extracellular, both ways: lovastatin-hydroxyacid form.
Boundary reactions, extracellular, closed by default: pitavastatin-M13.

Genes: CYP3A43, CYP3A5, CYP2C18, CYP1B1, CYP2C9, CYP2C8, CYP1A1, CYP3A4, CYP3A7, CYP2C19, CYP3A7-CYP3A51P, MGST1, GSTO2, GSTP1, MGST2, GSTT2, GSTM1, GSTM5, GSTM3, MGST3, GSTO1, GSTM4, GSTA4, GSTA3, GSTA5, GSTK1, GSTM2, GSTA1, GSTA2, EPHX1, DHDH, AKR1C2, AKR1C1, AKR1C3, AKR1C4, CYP1A2, AKR7A2, AKR7A3, ALDH3B1, ALDH3A1, ALDH3B2, ALDH1A3, ADHFE1, ADH6, ADH1A, ADH7, ADH1B, ADH5, ADH4, ADH1C, UGT2B10, UGT2A3, UGT2B28, UGT3A1, UGT2B4, UGT1A6, UGT3A2, UGT2B7, UGT2A1, UGT2B15, UGT2B17, UGT2B11, UGT1A5, UGT1A9, UGT1A1, UGT1A8, UGT1A10, UGT1A3, UGT1A7, UGT1A4, CYP2E1, SULT2A1, HSD11B1, CBR1, CBR3, CYP2D6, CYP2A13, CYP2A7, CYP2A6, GSTT2B, SULT1A1, SULT1A2, SULT1A4, SULT1A3, CYP4A22, CYP4A11, CYP4F12, ACP3, ACP5, ACP2, ACP4, ACP1, PXYLP1, ALPL, ACP6, ALPP, ALPG, ALPI

Subsystem: Xenobiotics metabolism